A KEGG organism pathway
Organism: Stenotrophomonas sp. KCTC 12332 (Prokaryotes > Bacteria > other Gammaproteobacteria > Stenotrophomonas)
The steps and any description are KEGG's general ones. This genome's genes are matched to them by orthology.

Reaction sequence 1:
(1) ADP => dADP. dADP + Thioredoxin disulfide + H2O <=> Thioredoxin + ADP (R02017, EC 1.17.4.1). Catalysed by ribonucleoside-diphosphate reductase alpha chain: AXG53_16170, AXG53_16645; ribonucleoside-diphosphate reductase beta chain: AXG53_16640.
(2) dADP <=> dATP. ATP + dADP <=> ADP + dATP (R01137, EC 2.7.4.6). Catalysed by nucleoside-diphosphate kinase: AXG53_09965.
(3) New starting compound: GDP => dGDP. dGDP + Thioredoxin disulfide + H2O <=> GDP + Thioredoxin (R02019, EC 1.17.4.1). Catalysed by ribonucleoside-diphosphate reductase alpha chain: AXG53_16170, AXG53_16645; ribonucleoside-diphosphate reductase beta chain: AXG53_16640.
(4) dGDP <=> dGTP. ATP + dGDP <=> ADP + dGTP (R01857, EC 2.7.4.6). Catalysed by nucleoside-diphosphate kinase: AXG53_09965.
(5) New starting compound: CDP => dCDP. dCDP + Thioredoxin disulfide + H2O <=> Thioredoxin + CDP (R02024, EC 1.17.4.1). Catalysed by ribonucleoside-diphosphate reductase alpha chain: AXG53_16170, AXG53_16645; ribonucleoside-diphosphate reductase beta chain: AXG53_16640.
(6) dCDP <=> dCTP. ATP + dCDP <=> ADP + dCTP (R02326, EC 2.7.4.6). Catalysed by nucleoside-diphosphate kinase: AXG53_09965.
(7) New starting compound: UDP <=> dUDP. dUDP + Thioredoxin disulfide + H2O <=> Thioredoxin + UDP (R02018, EC 1.17.4.1). Catalysed by ribonucleoside-diphosphate reductase alpha chain: AXG53_16170, AXG53_16645; ribonucleoside-diphosphate reductase beta chain: AXG53_16640.
(8) dUDP <=> dUTP. ATP + dUDP <=> ADP + dUTP (R02331, EC 2.7.4.6). Catalysed by nucleoside-diphosphate kinase: AXG53_09965.

Reaction sequence 2:
(1) UDP <=> dUDP. Reaction R02018 (AXG53_16170, AXG53_16645, AXG53_16640), as in step 7 of reaction sequence 1.
(2) dUDP <=> dUTP. Reaction R02331 (AXG53_09965), as in step 8 of reaction sequence 1.
(3) dUTP => dUMP. dUTP + H2O <=> dUMP + Diphosphate (R02100, EC 3.6.1.23). Catalysed by dUTP diphosphatase: AXG53_07910.
(4) dUMP => dTMP. dUMP + 5,10-Methylenetetrahydrofolate <=> Dihydrofolate + dTMP (R02101, EC 2.1.1.45). Catalysed by thymidylate synthase: AXG53_14030.
(5) dTMP => dTDP. ATP + dTMP <=> ADP + dTDP (R02094, EC 2.7.4.9). Catalysed by dTMP kinase: AXG53_18300.
(6) dTDP <=> dTTP. ATP + dTDP <=> ADP + dTTP (R02093, EC 2.7.4.6). Catalysed by nucleoside-diphosphate kinase: AXG53_09965.

Reaction sequence 3:
(1) IMP => Xanthosine 5'-phosphate. IMP + NAD+ + H2O <=> Xanthosine 5'-phosphate + NADH + H+ (R01130, EC 1.1.1.205). Catalysed by IMP dehydrogenase: AXG53_09915.
(2) Xanthosine 5'-phosphate => GMP. ATP + Xanthosine 5'-phosphate + Ammonia <=> AMP + Diphosphate + GMP (R01230, EC 6.3.5.2). Catalysed by GMP synthase (glutamine-hydrolysing): guaA (AXG53_09910). Alternatively: ATP + Xanthosine 5'-phosphate + L-Glutamine + H2O <=> AMP + Diphosphate + GMP + L-Glutamate (R01231, EC 6.3.5.2). Catalysed by GMP synthase (glutamine-hydrolysing): guaA.
(3) GMP <=> GDP. ATP + GMP <=> ADP + GDP (R00332, EC 2.7.4.8). Catalysed by guanylate kinase: AXG53_05285.
(4) GDP <=> GTP. ATP + GDP <=> ADP + GTP (R00330, EC 2.7.4.6). Catalysed by nucleoside-diphosphate kinase: AXG53_09965.

Reaction sequence 4:
(1) UMP <=> UDP. ATP + UMP <=> ADP + UDP (R00158, EC 2.7.4.22). Catalysed by uridylate kinase: AXG53_03295.
(2) UDP <=> UTP. ATP + UDP <=> ADP + UTP (R00156, EC 2.7.4.6). Catalysed by nucleoside-diphosphate kinase: AXG53_09965.
(3) UTP => CTP. ATP + UTP + Ammonia <=> ADP + Orthophosphate + CTP (R00571, EC 6.3.4.2). Catalysed by CTP synthase: pyrG (AXG53_10370). Alternatively: ATP + UTP + L-Glutamine + H2O <=> ADP + Orthophosphate + CTP + L-Glutamate (R00573, EC 6.3.4.2). Catalysed by CTP synthase: pyrG.
(4) CTP <=> CDP. ATP + CDP <=> ADP + CTP (R00570, EC 2.7.4.6). Catalysed by nucleoside-diphosphate kinase: AXG53_09965.

Reaction sequence 5:
(1) IMP => N6-(1,2-Dicarboxyethyl)-AMP. GTP + IMP + L-Aspartate <=> GDP + Orthophosphate + N6-(1,2-Dicarboxyethyl)-AMP (R01135, EC 6.3.4.4). Catalysed by adenylosuccinate synthase: AXG53_04060.
(2) N6-(1,2-Dicarboxyethyl)-AMP => AMP. N6-(1,2-Dicarboxyethyl)-AMP <=> Fumarate + AMP (R01083, EC 4.3.2.2). Catalysed by adenylosuccinate lyase: AXG53_01470.
(3) AMP <=> ADP. ATP + AMP <=> 2 ADP (R00127, EC 2.7.4.3). Catalysed by adenylate kinase: AXG53_05460.
(4) ADP <=> ATP. ATP + NDP <=> ADP + Nucleoside triphosphate (R00331, EC 2.7.4.6). Catalysed by nucleoside-diphosphate kinase: AXG53_09965.

Reaction sequence 6 (genes listed for only part of it):
(1) AMP => IMP. Reaction R00181. No gene is listed for this step.
(2) IMP => Inosine. IMP + H2O <=> Inosine + Orthophosphate (R01126, EC 3.1.3.5). Catalysed by 5'-nucleotidase: AXG53_01330; 5'/3'-nucleotidase: AXG53_10335.
(3) From the substrate of step 1: AMP => Adenosine. AMP + H2O <=> Adenosine + Orthophosphate (R00183, EC 3.1.3.5). Catalysed by 5'-nucleotidase: AXG53_01330; 5'/3'-nucleotidase: AXG53_10335.
(4) Adenosine => Inosine. Adenosine + H2O <=> Inosine + Ammonia (R01560, EC 3.5.4.4). Catalysed by purine-nucleoside/S-methyl-5'-thioadenosine phosphorylase / adenosine deaminase: AXG53_04825.
(5) Inosine <=> Hypoxanthine. Inosine + Orthophosphate <=> Hypoxanthine + alpha-D-Ribose 1-phosphate (R01863, EC 2.4.2.1). Catalysed by purine-nucleoside/S-methyl-5'-thioadenosine phosphorylase / adenosine deaminase: AXG53_04825.
(6) Hypoxanthine => Xanthine. Reaction R01768 or R01769. No gene is listed for this step.
(7) Xanthine => Urate. Reaction R02103 or R02107. No gene is listed for this step.

Reaction sequence 7 (genes listed for only part of it):
(1) GMP => Guanosine. GMP + H2O <=> Guanosine + Orthophosphate (R01227, EC 3.1.3.5). Catalysed by 5'-nucleotidase: AXG53_01330; 5'/3'-nucleotidase: AXG53_10335.
(2) Guanosine <=> Guanine. Guanosine + Orthophosphate <=> Guanine + alpha-D-Ribose 1-phosphate (R02147, EC 2.4.2.1). Catalysed by purine-nucleoside/S-methyl-5'-thioadenosine phosphorylase / adenosine deaminase: AXG53_04825.
(3) Guanine => Xanthine. Guanine + H2O <=> Xanthine + Ammonia (R01676, EC 3.5.4.3). Catalysed by guanine deaminase: AXG53_02310.
(4) Xanthine => Urate. Reaction R02103 or R02107. No gene is listed for this step.

Further reactions:
  AMP => Adenine. AMP + H2O <=> Adenine + D-Ribose 5-phosphate (R00182, EC 3.2.2.4). Catalysed by pyrimidine/purine-5'-nucleotide nucleosidase: AXG53_02725.
  Adenine <=> AMP. AMP + Diphosphate <=> Adenine + 5-Phospho-alpha-D-ribose 1-diphosphate (R00190, EC 2.4.2.7). Catalysed by adenine phosphoribosyltransferase: AXG53_01700.
  Hypoxanthine => IMP. IMP + Diphosphate <=> Hypoxanthine + 5-Phospho-alpha-D-ribose 1-diphosphate (R01132, EC 2.4.2.8). Catalysed by hypoxanthine phosphoribosyltransferase: AXG53_11510.
  dGMP => Deoxyguanosine. dGMP + H2O <=> Deoxyguanosine + Orthophosphate (R01968, EC 3.1.3.5). Catalysed by 5'-nucleotidase: AXG53_01330; 5'/3'-nucleotidase: AXG53_10335.
  Guanine => GMP. GMP + Diphosphate <=> Guanine + 5-Phospho-alpha-D-ribose 1-diphosphate (R01229, EC 2.4.2.8). Catalysed by hypoxanthine phosphoribosyltransferase: AXG53_11510.
  dGMP <=> dGDP. ATP + dGMP <=> ADP + dGDP (R02090, EC 2.7.4.8). Catalysed by guanylate kinase: AXG53_05285.
  CMP => Cytosine. CMP + H2O <=> Cytosine + D-Ribose 5-phosphate (R00510, EC 3.2.2.10). Catalysed by pyrimidine/purine-5'-nucleotide nucleosidase: AXG53_02725.
  Cytosine => Uracil. Cytosine + H2O <=> Uracil + Ammonia (R00974, EC 3.5.4.1). Catalysed by cytosine/creatinine deaminase: AXG53_06190.
  Uracil => UMP. UMP + Diphosphate <=> Uracil + 5-Phospho-alpha-D-ribose 1-diphosphate (R00966, EC 2.4.2.9). Catalysed by uracil phosphoribosyltransferase: AXG53_01855.
  UMP => Uridine. UMP + H2O <=> Uridine + Orthophosphate (R00963, EC 3.1.3.5). Catalysed by 5'-nucleotidase: AXG53_01330; 5'/3'-nucleotidase: AXG53_10335.
  UMP => Uracil. UMP + H2O <=> Uracil + D-Ribose 5-phosphate (R12955, EC 3.2.2.10). Catalysed by pyrimidine/purine-5'-nucleotide nucleosidase: AXG53_02725.
  CMP => Cytidine. CMP + H2O <=> Cytidine + Orthophosphate (R00511, EC 3.1.3.5). Catalysed by 5'-nucleotidase: AXG53_01330; 5'/3'-nucleotidase: AXG53_10335.
  CMP <=> CDP. ATP + CMP <=> ADP + CDP (R00512, EC 2.7.4.25). Catalysed by CMP/dCMP kinase: AXG53_10020.
  dUMP => dUDP. ATP + dUMP <=> ADP + dUDP (R02098, EC 2.7.4.9). Catalysed by dTMP kinase: AXG53_18300.
  dUMP => Deoxyuridine. dUMP + H2O <=> Deoxyuridine + Orthophosphate (R02102, EC 3.1.3.5). Catalysed by 5'-nucleotidase: AXG53_01330; 5'/3'-nucleotidase: AXG53_10335.
  Deoxyuridine => dUMP. ATP + Deoxyuridine <=> ADP + dUMP (R02099, EC 2.7.1.21). Catalysed by thymidine kinase: AXG53_17525.
  dCMP => Deoxycytidine. dCMP + H2O <=> Deoxycytidine + Orthophosphate (R01664, EC 3.1.3.5). Catalysed by 5'-nucleotidase: AXG53_01330; 5'/3'-nucleotidase: AXG53_10335.
  dCMP <=> dCDP. ATP + dCMP <=> ADP + dCDP (R01665, EC 2.7.4.25). Catalysed by CMP/dCMP kinase: AXG53_10020.
  dCTP => dUTP. dCTP + H2O <=> dUTP + Ammonia (R02325, EC 3.5.4.13). Catalysed by dCTP deaminase: dcd (AXG53_10845).
  dTMP => Thymidine. dTMP + H2O <=> Thymidine + Orthophosphate (R01569, EC 3.1.3.5). Catalysed by 5'-nucleotidase: AXG53_01330; 5'/3'-nucleotidase: AXG53_10335.
  Thymidine => dTMP. ATP + Thymidine <=> ADP + dTMP (R01567, EC 2.7.1.21). Catalysed by thymidine kinase: AXG53_17525.
  dTMP => Thymine. dTMP + H2O <=> Thymine + 2-Deoxy-D-ribose 1-phosphate (R12956, EC 3.2.2.10). Catalysed by pyrimidine/purine-5'-nucleotide nucleosidase: AXG53_02725.
  Thymidine <=> Thymine. Thymidine + Orthophosphate <=> Thymine + 2-Deoxy-D-ribose 1-phosphate (R01570, EC 2.4.2.4). Catalysed by thymidine phosphorylase: AXG53_00120.
  dTTP => dTMP. dTTP + H2O <=> dTMP + Diphosphate (R11323, EC 3.6.1.9, 3.6.1.-). Catalysed by nucleoside triphosphate diphosphatase: AXG53_04425; nucleoside triphosphate pyrophosphatase: AXG53_11020.
  Adenosine <=> AMP. ATP + Adenosine <=> ADP + AMP (R00185, EC 2.7.1.20). Catalysed by adenosine kinase: AXG53_06150.
  Adenosine <=> Adenine. Adenosine + Orthophosphate <=> Adenine + alpha-D-Ribose 1-phosphate (R01561, EC 2.4.2.1). Catalysed by purine-nucleoside/S-methyl-5'-thioadenosine phosphorylase / adenosine deaminase: AXG53_04825.
  Xanthine => Xanthosine 5'-phosphate. Xanthosine 5'-phosphate + Diphosphate <=> Xanthine + 5-Phospho-alpha-D-ribose 1-diphosphate (R02142, EC 2.4.2.8). Catalysed by hypoxanthine phosphoribosyltransferase: AXG53_11510.
  Xanthosine 5'-phosphate => Xanthosine. Xanthosine 5'-phosphate + H2O <=> Xanthosine + Orthophosphate (R02719, EC 3.1.3.5). Catalysed by 5'-nucleotidase: AXG53_01330; 5'/3'-nucleotidase: AXG53_10335.
  ATP => AMP. ATP + H2O <=> AMP + Diphosphate (R00087, EC 3.6.1.9). Catalysed by nucleoside triphosphate diphosphatase: AXG53_04425.
  GTP => GMP. GTP + H2O <=> GMP + Diphosphate (R00426, EC 3.6.1.9). Catalysed by nucleoside triphosphate diphosphatase: AXG53_04425.
  UTP => UMP. UTP + H2O <=> UMP + Diphosphate (R00662, EC 3.6.1.9, 3.6.1.-). Catalysed by nucleoside triphosphate diphosphatase: AXG53_04425; nucleoside triphosphate pyrophosphatase: AXG53_11020; UTP pyrophosphatase: AXG53_11335.
  CTP => CMP. CTP + H2O <=> CMP + Diphosphate (R00515, EC 3.6.1.9, 3.6.1.-). Catalysed by nucleoside triphosphate diphosphatase: AXG53_04425; nucleoside triphosphate pyrophosphatase: AXG53_11020.
  XTP => Xanthosine 5'-phosphate. XTP + H2O <=> Xanthosine 5'-phosphate + Diphosphate (R02720, EC 3.6.1.66). Catalysed by XTP/dITP diphosphohydrolase: AXG53_05305.
  dIDP <=> dITP. ATP + dIDP <=> ADP + dITP (R03530, EC 2.7.4.6). Catalysed by nucleoside-diphosphate kinase: AXG53_09965.
  dITP => 2'-Deoxyinosine 5'-phosphate. dITP + H2O <=> 2'-Deoxyinosine 5'-phosphate + Diphosphate (R03531, EC 3.6.1.66). Catalysed by XTP/dITP diphosphohydrolase: AXG53_05305.
  2'-Deoxyinosine 5'-phosphate => Deoxyinosine. 2'-Deoxyinosine 5'-phosphate + H2O <=> Deoxyinosine + Orthophosphate (R12958, EC 3.1.3.5). Catalysed by 5'-nucleotidase: AXG53_01330; 5'/3'-nucleotidase: AXG53_10335.
  IDP <=> ITP. ATP + IDP <=> ADP + ITP (R00722, EC 2.7.4.6). Catalysed by nucleoside-diphosphate kinase: AXG53_09965.
  dAMP <=> dADP. ATP + dAMP <=> ADP + dADP (R01547, EC 2.7.4.3). Catalysed by adenylate kinase: AXG53_05460.
  dAMP => Deoxyadenosine. dAMP + H2O <=> Deoxyadenosine + Orthophosphate (R02088, EC 3.1.3.5). Catalysed by 5'-nucleotidase: AXG53_01330; 5'/3'-nucleotidase: AXG53_10335.

The pathway described above: Nucleotide metabolism - Stenotrophomonas sp. KCTC 12332
KEGG pathway stek01232
Class: Pathway map

Modules complete in this genome:
  Adenine ribonucleotide biosynthesis, IMP => ADP,ATP (M00049)
  Guanine ribonucleotide biosynthesis, IMP => GDP,GTP (M00050)
  Pyrimidine ribonucleotide biosynthesis, UMP => UDP/UTP,CDP/CTP (M00052)
  Deoxyribonucleotide biosynthesis, ADP/GDP/CDP/UDP => dATP/dGTP/dCTP/dUTP (M00053)
  Pyrimidine deoxyribonucleotide biosynthesis, UDP => dTTP (M00938)
